One subsystem of EMBL GEMs Lachnobacterium bovis DSM 14045, a genome-scale metabolic model of Lachnobacterium bovis DSM 14045: 8 reactions and 9 genes.
The model file names no subsystems; reactions are grouped by the subsystem or pathway that their identifiers have in BiGG, VMH, KEGG or MetaCyc, so a group may be only a fragment of its pathway.

1. Glucose 6 phosphate isomerase, EC 5.3.1.9
   D-Glucose 6-phosphate <-> Beta D glucose 6 phosphate  (cytosol)
   Genes: WP_074717902.1

2. Ribose-5-phosphate isomerase, EC 5.3.1.6
   Alpha-D-Ribose 5-phosphate <-> D-Ribulose 5-phosphate  (cytosol)
   Genes: WP_074717220.1 or WP_074719236.1

3. Ribulose 5-phosphate 3-epimerase, EC 5.1.3.1
   D-Ribulose 5-phosphate <-> D-Xylulose 5-phosphate  (cytosol)
   Genes: WP_074719136.1

4. Transketolase, EC 2.2.1.1
   Alpha-D-Ribose 5-phosphate + D-Xylulose 5-phosphate <-> Glyceraldehyde 3-phosphate + Sedoheptulose 7-phosphate  (cytosol)
   Genes: WP_074715892.1 and WP_074715894.1

5. Transaldolase, EC 2.2.1.2
   Glyceraldehyde 3-phosphate + Sedoheptulose 7-phosphate <-> D-Erythrose 4-phosphate + D-Fructose 6-phosphate  (cytosol)
   Genes: WP_074715891.1

6. Sedoheptulose 1,7-bisphosphate D-glyceraldehyde-3-phosphate-lyase, EC 4.1.2.13
   Sedoheptulose 1,7-bisphosphate <-> Dihydroxyacetone phosphate + D-Erythrose 4-phosphate  (cytosol)

7. Transketolase, EC 2.2.1.1
   D-Erythrose 4-phosphate + D-Xylulose 5-phosphate <-> D-Fructose 6-phosphate + Glyceraldehyde 3-phosphate  (cytosol)
   Genes: WP_074715892.1 and WP_074715894.1

8. Phosphofructokinase (s7p), EC 2.7.1.11
   ATP + Sedoheptulose 7-phosphate -> ADP + H+ + Sedoheptulose 1,7-bisphosphate  (cytosol)
   Genes: WP_074717288.1 or WP_074718297.1

Genes: WP_074717902.1, WP_074717288.1, WP_074718297.1, WP_074719136.1, WP_074717220.1, WP_074719236.1, WP_074715891.1, WP_074715892.1, WP_074715894.1

Subsystem: Pentose phosphate pathway